A KEGG organism pathway
Organism: Listeria monocytogenes 08-5578 (serotype 1/2a) (Prokaryotes > Bacteria > Bacilli > Listeria)
Derived from the reference map by orthology, which does not show that the pathway is active here.

Reaction sequence 1
(1) beta-D-Glucose 6-phosphate => D-Glucono-1,5-lactone 6-phosphate. beta-D-Glucose 6-phosphate + NADP+ <=> D-Glucono-1,5-lactone 6-phosphate + NADPH + H+ (R02736, EC 1.1.1.363, 1.1.1.49). Catalysed by glucose-6-phosphate 1-dehydrogenase: LM5578_2179. Alternatively: beta-D-Glucose 6-phosphate + NAD+ <=> D-Glucono-1,5-lactone 6-phosphate + NADH + H+ (R10907, EC 1.1.1.363). Catalysed by glucose-6-phosphate 1-dehydrogenase: LM5578_2179.
(2) D-Glucono-1,5-lactone 6-phosphate => 6-Phospho-D-gluconate. D-Glucono-1,5-lactone 6-phosphate + H2O <=> 6-Phospho-D-gluconate (R02035, EC 3.1.1.31). Catalysed by 6-phosphogluconolactonase: LM5578_0586.
(3) 6-Phospho-D-gluconate => D-Ribulose 5-phosphate. 6-Phospho-D-gluconate + NADP+ <=> D-Ribulose 5-phosphate + CO2 + NADPH + H+ (R01528, EC 1.1.1.44). Catalysed by 6-phosphogluconate dehydrogenase: LM5578_1517. Alternatively: 6-Phospho-D-gluconate + NAD+ <=> D-Ribulose 5-phosphate + CO2 + NADH + H+ (R10221, EC 1.1.1.343). Catalysed by 6-phosphogluconate dehydrogenase: LM5578_1517.
(4) D-Ribulose 5-phosphate <=> D-Xylulose 5-phosphate (R01529, EC 5.1.3.1). Catalysed by ribulose-phosphate 3-epimerase: LM5578_0199, LM5578_0201, LM5578_0522, LM5578_0528, LM5578_0815, LM5578_2020.
(5) From the product of step 3: D-Ribulose 5-phosphate <=> D-Ribose 5-phosphate. D-Ribose 5-phosphate <=> D-Ribulose 5-phosphate (R01056, EC 5.3.1.6). Catalysed by ribose 5-phosphate isomerase A: LM5578_1057; ribose 5-phosphate isomerase B: LM5578_0186, LM5578_0198, LM5578_0380, LM5578_0521, LM5578_0816.
(6) D-Ribose 5-phosphate + D-Xylulose 5-phosphate <=> Sedoheptulose 7-phosphate + D-Glyceraldehyde 3-phosphate. Sedoheptulose 7-phosphate + D-Glyceraldehyde 3-phosphate <=> D-Ribose 5-phosphate + D-Xylulose 5-phosphate (R01641, EC 2.2.1.1). Catalysed by transketolase: LM5578_0200, LM5578_0377, LM5578_1114, LM5578_1115, tkt (LM5578_1443).
(7) Sedoheptulose 7-phosphate + D-Glyceraldehyde 3-phosphate <=> D-Erythrose 4-phosphate + D-Fructose 6-phosphate (R08575, EC 2.2.1.2). Catalysed by transaldolase: LM5578_0116, LM5578_0378.
(8) D-Erythrose 4-phosphate + D-Xylulose 5-phosphate <=> D-Fructose 6-phosphate + D-Glyceraldehyde 3-phosphate. D-Fructose 6-phosphate + D-Glyceraldehyde 3-phosphate <=> D-Erythrose 4-phosphate + D-Xylulose 5-phosphate (R01067, EC 2.2.1.1). Catalysed by transketolase: LM5578_0200, LM5578_0377, LM5578_1114, LM5578_1115, tkt.
(9) D-Fructose 6-phosphate <=> alpha-D-Glucose 6-phosphate. alpha-D-Glucose 6-phosphate <=> D-Fructose 6-phosphate (R13199, EC 5.3.1.9). Catalysed by glucose-6-phosphate isomerase: pgi (LM5578_2566).
(10) alpha-D-Glucose 6-phosphate <=> beta-D-Glucose 6-phosphate (R02739, EC 5.3.1.9). Catalysed by glucose-6-phosphate isomerase: pgi.

Reaction sequence 2
(1) alpha-D-Glucose => alpha-D-Glucose 6-phosphate. ATP + alpha-D-Glucose <=> ADP + alpha-D-Glucose 6-phosphate (R01786, EC 2.7.1.2). Catalysed by glucokinase: LM5578_1478.
(2) alpha-D-Glucose 6-phosphate <=> D-Fructose 6-phosphate. Reaction R13199 (pgi), as in step 9 of reaction sequence 1.
(3) D-Fructose 6-phosphate => D-Fructose 1,6-bisphosphate. ATP + D-Fructose 6-phosphate <=> ADP + D-Fructose 1,6-bisphosphate (R00756, EC 2.7.1.11). Catalysed by 6-phosphofructokinase 1: pfkA (LM5578_1717).
(4) D-Fructose 1,6-bisphosphate <=> Glycerone phosphate + D-Glyceraldehyde 3-phosphate (R01068, EC 4.1.2.13). Catalysed by fructose-bisphosphate aldolase, class II: LM5578_0394, LM5578_2336, LM5578_2337.
(5) Glycerone phosphate <=> D-Glyceraldehyde 3-phosphate. D-Glyceraldehyde 3-phosphate <=> Glycerone phosphate (R01015, EC 5.3.1.1). Catalysed by triosephosphate isomerase (TIM): LM5578_0381, tpi (LM5578_2652).
(6) D-Glyceraldehyde 3-phosphate <=> 3-Phospho-D-glyceroyl phosphate. D-Glyceraldehyde 3-phosphate + Orthophosphate + NAD+ <=> 3-Phospho-D-glyceroyl phosphate + NADH + H+ (R01061, EC 1.2.1.12). Catalysed by glyceraldehyde 3-phosphate dehydrogenase (phosphorylating): gap (LM5578_2654).
(7) 3-Phospho-D-glyceroyl phosphate <=> 3-Phospho-D-glycerate. ATP + 3-Phospho-D-glycerate <=> ADP + 3-Phospho-D-glyceroyl phosphate (R01512, EC 2.7.2.3). Catalysed by phosphoglycerate kinase: pgk (LM5578_2653).
(8) 3-Phospho-D-glycerate <=> 2-Phospho-D-glycerate. 2-Phospho-D-glycerate <=> 3-Phospho-D-glycerate (R01518, EC 5.4.2.11, 5.4.2.12). Catalysed by 2,3-bisphosphoglycerate-dependent phosphoglycerate mutase: LM5578_2408; 2,3-bisphosphoglycerate-independent phosphoglycerate mutase: pgm (LM5578_2651).
(9) 2-Phospho-D-glycerate <=> Phosphoenolpyruvate. 2-Phospho-D-glycerate <=> Phosphoenolpyruvate + H2O (R00658, EC 4.2.1.11). Catalysed by enolase 1/2/3: eno (LM5578_2650).
(10) Phosphoenolpyruvate => Pyruvate. ATP + Pyruvate <=> ADP + Phosphoenolpyruvate (R00200, EC 2.7.1.40). Catalysed by pyruvate kinase: pykA (LM5578_1716).

Reaction sequence 3
(1) Glycine + Lipoylprotein <=> [Protein]-S8-aminomethyldihydrolipoyllysine + CO2 (R03425, EC 1.4.4.2). Catalysed by glycine cleavage system P protein (glycine dehydrogenase) subunit 1: LM5578_1488; glycine cleavage system P protein (glycine dehydrogenase) subunit 2: LM5578_1489.
(2) [Protein]-S8-aminomethyldihydrolipoyllysine + Tetrahydrofolate <=> Dihydrolipoylprotein + 5,10-Methylenetetrahydrofolate + Ammonia (R04125, EC 2.1.2.10). Catalysed by glycine cleavage system T protein (aminomethyltransferase): LM5578_1487.
(3) Dihydrolipoylprotein => Lipoylprotein. Dihydrolipoylprotein + NAD+ <=> Lipoylprotein + NADH + H+ (R03815, EC 1.8.1.4). Catalysed by dihydrolipoyl dehydrogenase: pdhD (LM5578_1138), LM5578_1511.
(4) From the substrate of step 2: Glycine + Tetrahydrofolate => Ammonia + 5,10-Methylenetetrahydrofolate. Glycine + Tetrahydrofolate + NAD+ <=> 5,10-Methylenetetrahydrofolate + Ammonia + CO2 + NADH + H+ (R01221, EC 1.4.1.27). Catalysed by glycine cleavage system P protein (glycine dehydrogenase) subunit 1: LM5578_1488; glycine cleavage system P protein (glycine dehydrogenase) subunit 2: LM5578_1489; dihydrolipoyl dehydrogenase: pdhD, LM5578_1511; glycine cleavage system T protein (aminomethyltransferase): LM5578_1487; glycine cleavage system H protein: LM5578_2620.

Reaction sequence 4
(1) Oxaloacetate + Acetyl-CoA <=> Citrate. Citrate + CoA <=> Acetyl-CoA + H2O + Oxaloacetate (R00351, EC 2.3.3.1, 2.3.3.5). Catalysed by citrate synthase: citZ (LM5578_1713).
(2) Citrate => Isocitrate. Citrate <=> cis-Aconitate + H2O (R01325, EC 4.2.1.3). Catalysed by aconitate hydratase: citB (LM5578_1788). Then: Isocitrate <=> cis-Aconitate + H2O (R01900, EC 4.2.1.3). Catalysed by aconitate hydratase: citB. Alternatively: Citrate <=> Isocitrate (R01324, EC 4.2.1.3). Catalysed by aconitate hydratase: citB.
(3) Isocitrate => 2-Oxoglutarate. Isocitrate + NADP+ <=> Oxalosuccinate + NADPH + H+ (R01899, EC 1.1.1.42). Catalysed by isocitrate dehydrogenase: citC (LM5578_1712). Then: Oxalosuccinate <=> 2-Oxoglutarate + CO2 (R00268, EC 1.1.1.42). Catalysed by isocitrate dehydrogenase: citC. Alternatively: Isocitrate + NADP+ <=> 2-Oxoglutarate + CO2 + NADPH + H+ (R00267, EC 1.1.1.42). Catalysed by isocitrate dehydrogenase: citC.

Reaction sequence 5
(1) Pyruvate + Thiamin diphosphate => 2-(alpha-Hydroxyethyl)thiamine diphosphate. Pyruvate + Thiamin diphosphate <=> 2-(alpha-Hydroxyethyl)thiamine diphosphate + CO2 (R00014, EC 1.2.4.1). Catalysed by pyruvate dehydrogenase E1 component subunit alpha: pdhA (LM5578_1135); pyruvate dehydrogenase E1 component subunit beta: pdhB (LM5578_1136).
(2) 2-(alpha-Hydroxyethyl)thiamine diphosphate + Enzyme N6-(lipoyl)lysine <=> [Dihydrolipoyllysine-residue acetyltransferase] S-acetyldihydrolipoyllysine + Thiamin diphosphate (R03270, EC 1.2.4.1). Catalysed by pyruvate dehydrogenase E1 component subunit alpha: pdhA; pyruvate dehydrogenase E1 component subunit beta: pdhB.
(3) [Dihydrolipoyllysine-residue acetyltransferase] S-acetyldihydrolipoyllysine => Acetyl-CoA + Enzyme N6-(dihydrolipoyl)lysine. Acetyl-CoA + Enzyme N6-(dihydrolipoyl)lysine <=> CoA + [Dihydrolipoyllysine-residue acetyltransferase] S-acetyldihydrolipoyllysine (R02569, EC 2.3.1.12). Catalysed by pyruvate dehydrogenase E2 component (dihydrolipoyllysine-residue acetyltransferase): pdhC (LM5578_1137).
* Alternative to steps 1-3: Pyruvate => Acetyl-CoA. Pyruvate + CoA + NAD+ <=> Acetyl-CoA + CO2 + NADH + H+ (R00209, EC 1.2.1.104). Catalysed by pyruvate dehydrogenase E1 component subunit alpha: pdhA; pyruvate dehydrogenase E1 component subunit beta: pdhB; dihydrolipoyl dehydrogenase: pdhD, LM5578_1511; pyruvate dehydrogenase E2 component (dihydrolipoyllysine-residue acetyltransferase): pdhC. Alternatively: 2 Reduced ferredoxin + Acetyl-CoA + CO2 + 2 H+ <=> 2 Oxidized ferredoxin + Pyruvate + CoA (R01196, EC 1.2.7.1). Catalysed by pyruvate-ferredoxin/flavodoxin oxidoreductase: nifJ (LM5578_0908). Alternatively: Pyruvate + CoA + Oxidized flavodoxin <=> Acetyl-CoA + CO2 + Reduced flavodoxin (R10866, EC 1.2.8.1). Catalysed by pyruvate-ferredoxin/flavodoxin oxidoreductase: nifJ.
(4) Enzyme N6-(dihydrolipoyl)lysine => Enzyme N6-(lipoyl)lysine. Enzyme N6-(dihydrolipoyl)lysine + NAD+ <=> Enzyme N6-(lipoyl)lysine + NADH + H+ (R07618, EC 1.8.1.4). Catalysed by dihydrolipoyl dehydrogenase: pdhD, LM5578_1511.

Reaction sequence 6
(1) L-Serine => O-Acetyl-L-serine. L-Serine + Acetyl-CoA <=> O-Acetyl-L-serine + CoA (R00586, EC 2.3.1.30). Catalysed by serine O-acetyltransferase: cysE (LM5578_0280).
(2) O-Acetyl-L-serine + Hydrogen sulfide => L-Cysteine. O-Acetyl-L-serine + Hydrogen sulfide <=> L-Cysteine + Acetate (R00897, EC 2.5.1.47). Catalysed by cysteine synthase: cysK (LM5578_2795).

Reaction sequence 7
(1) Acetyl-CoA <=> Acetyl phosphate. Acetyl-CoA + Orthophosphate <=> CoA + Acetyl phosphate (R00230, EC 2.3.1.8). Catalysed by phosphate acetyltransferase: eutD (LM5578_2305).
(2) Acetyl phosphate <=> Acetate. ATP + Acetate <=> ADP + Acetyl phosphate (R00315, EC 2.7.2.1). Catalysed by acetate kinase: ackA2 (LM5578_1241), ackA (LM5578_1727).

Reaction sequence 8 (genes listed for only part of it)
(1) 3-Phospho-D-glycerate => 3-Phosphonooxypyruvate. 3-Phospho-D-glycerate + NAD+ <=> 3-Phosphonooxypyruvate + NADH + H+ (R01513, EC 1.1.1.95). Catalysed by D-3-phosphoglycerate dehydrogenase / 2-oxoglutarate reductase: LM5578_0033.
(2) 3-Phosphonooxypyruvate => O-Phospho-L-serine. O-Phospho-L-serine + 2-Oxoglutarate <=> 3-Phosphonooxypyruvate + L-Glutamate (R04173, EC 2.6.1.52). Catalysed by phosphoserine aminotransferase: serC (LM5578_0032).
(3) O-Phospho-L-serine => L-Serine. Reaction R00582. No gene is listed for this step.

Further reactions
* Acetyl-CoA => Malonyl-CoA. ATP + Acetyl-CoA + HCO3- <=> ADP + Orthophosphate + Malonyl-CoA (R00742, EC 6.4.1.2). Catalysed by acetyl-CoA carboxylase, biotin carboxylase subunit: LM5578_1496; acetyl-CoA carboxylase carboxyl transferase subunit alpha: accA (LM5578_1718); acetyl-CoA carboxylase carboxyl transferase subunit beta: accD (LM5578_1719); acetyl-CoA carboxylase biotin carboxyl carrier protein: LM5578_1495.
* Fumarate <=> (S)-Malate. (S)-Malate <=> Fumarate + H2O (R01082, EC 4.2.1.2). Catalysed by fumarate hydratase, class II: fumC (LM5578_2428).
* Acetoacetyl-CoA <=> Acetyl-CoA. 2 Acetyl-CoA <=> CoA + Acetoacetyl-CoA (R00238, EC 2.3.1.9). Catalysed by acetyl-CoA C-acetyltransferase: LM5578_1555.
* D-Erythrose 4-phosphate + Glycerone phosphate => Sedoheptulose 1,7-bisphosphate. Sedoheptulose 1,7-bisphosphate <=> Glycerone phosphate + D-Erythrose 4-phosphate (R01829, EC 4.1.2.13). Catalysed by fructose-bisphosphate aldolase, class II: LM5578_0394, LM5578_2336, LM5578_2337.
* Pyruvate => Phosphoenolpyruvate. ATP + Pyruvate + Orthophosphate <=> AMP + Phosphoenolpyruvate + Diphosphate (R00206, EC 2.7.9.1). Catalysed by pyruvate, orthophosphate dikinase: LM5578_2069.
* Pyruvate => Oxaloacetate. ATP + Pyruvate + HCO3- <=> ADP + Orthophosphate + Oxaloacetate (R00344, EC 6.4.1.1). Catalysed by pyruvate carboxylase: pycA (LM5578_1155).
* Hydrogen peroxide => Oxygen. 2 Hydrogen peroxide <=> Oxygen + 2 H2O (R00009, EC 1.11.1.6). Catalysed by catalase: kat (LM5578_0074).
* Glycine => L-Serine. 5,10-Methylenetetrahydrofolate + Glycine + H2O <=> Tetrahydrofolate + L-Serine (R00945, EC 2.1.2.1). Catalysed by glycine hydroxymethyltransferase: glyA (LM5578_2734).
* Acetate => Acetyl-CoA. ATP + Acetate + CoA <=> AMP + Diphosphate + Acetyl-CoA (R00235, EC 6.2.1.1). Catalysed by acetyl-CoA synthetase: LM5578_0140.
* Formate + Tetrahydrofolate => 10-Formyltetrahydrofolate. Tetrahydrofolate + Formate + ATP <=> ADP + Orthophosphate + 10-Formyltetrahydrofolate (R00943, EC 6.3.4.3). Catalysed by formate--tetrahydrofolate ligase: LM5578_2078.
* 10-Formyltetrahydrofolate => 5,10-Methenyltetrahydrofolate. 5,10-Methenyltetrahydrofolate + H2O <=> 10-Formyltetrahydrofolate + H+ (R01655, EC 3.5.4.9). Catalysed by methylenetetrahydrofolate dehydrogenase (NADP+) / methenyltetrahydrofolate cyclohydrolase: folD (LM5578_1499).
* 5,10-Methenyltetrahydrofolate => 5,10-Methylenetetrahydrofolate. 5,10-Methylenetetrahydrofolate + NADP+ <=> 5,10-Methenyltetrahydrofolate + NADPH (R01220, EC 1.5.1.5). Catalysed by methylenetetrahydrofolate dehydrogenase (NADP+) / methenyltetrahydrofolate cyclohydrolase: folD.
* 3-Oxopropanoate => Acetyl-CoA. 3-Oxopropanoate + CoA + NAD+ <=> Acetyl-CoA + CO2 + NADH + H+ (R00705, EC 1.2.1.18, 1.2.1.27). Catalysed by malonate-semialdehyde dehydrogenase (acetylating) / methylmalonate-semialdehyde dehydrogenase: LM5578_0417.
* 3-Oxopropanoate => Acetyl-CoA. 3-Oxopropanoate + CoA + NADP+ <=> Acetyl-CoA + CO2 + NADPH + H+ (R00706, EC 1.2.1.18). Catalysed by malonate-semialdehyde dehydrogenase (acetylating) / methylmalonate-semialdehyde dehydrogenase: LM5578_0417.
* 2-Dehydro-3-deoxy-6-phospho-D-gluconate <=> D-Glyceraldehyde 3-phosphate + Pyruvate (R05605, EC 4.1.2.14). Catalysed by 2-dehydro-3-deoxyphosphogluconate aldolase / (4S)-4-hydroxy-2-oxoglutarate aldolase: LM5578_2170.
* D-Ribose 5-phosphate <=> 5-Phospho-alpha-D-ribose 1-diphosphate. ATP + D-Ribose 5-phosphate <=> AMP + 5-Phospho-alpha-D-ribose 1-diphosphate (R01049, EC 2.7.6.1). Catalysed by ribose-phosphate pyrophosphokinase: LM5578_0532, prs (LM5578_2819).
* (Z)-But-2-ene-1,2,3-tricarboxylate <=> (2S,3R)-3-Hydroxybutane-1,2,3-tricarboxylate. (2S,3R)-3-Hydroxybutane-1,2,3-tricarboxylate <=> (Z)-But-2-ene-1,2,3-tricarboxylate + H2O (R04425, EC 4.2.1.99). Catalysed by aconitate hydratase A / 2-methylisocitrate dehydratase: citB.
* 2-Oxoglutarate => Succinyl-CoA. 2-Oxoglutarate + CoA + NAD+ <=> Succinyl-CoA + CO2 + NADH + H+ (R08549, EC 1.2.1.105). Catalysed by dihydrolipoyl dehydrogenase: pdhD, LM5578_1511.
* alpha-D-Glucose 6-phosphate <=> beta-D-Fructose 6-phosphate (R02740, EC 5.3.1.9). Catalysed by glucose-6-phosphate isomerase: pgi.
* L-Serine => Ammonia + Pyruvate. L-Serine <=> Pyruvate + Ammonia (R00220, EC 4.3.1.17, 4.3.1.19). Catalysed by L-serine dehydratase: LM5578_2014, LM5578_2015; threonine dehydratase: ilvA (LM5578_2193).
* Ammonia => Carbamoyl phosphate. ATP + Ammonia + HCO3- <=> ADP + Carbamoyl phosphate + H2O (R00150, EC 2.7.2.2). Catalysed by carbamate kinase: LM5578_2977.
* Formate => CO2. Formate + NAD+ <=> H+ + CO2 + NADH (R00519, EC 1.17.1.9). Catalysed by formate dehydrogenase major subunit: LM5578_2783.
* D-Gluconic acid => 6-Phospho-D-gluconate. ATP + D-Gluconic acid <=> ADP + 6-Phospho-D-gluconate (R01737, EC 2.7.1.12). Catalysed by gluconokinase: LM5578_0148.

This pathway is Carbon metabolism - Listeria monocytogenes 08-5578 (serotype 1/2a).
KEGG pathway lmn01200
Class: Pathway map

Modules complete in this genome
* Cysteine biosynthesis, serine => cysteine (M00021)
* Citrate cycle, first carbon oxidation, oxaloacetate => 2-oxoglutarate (M00010)
* Glycolysis, core module involving three-carbon compounds (M00002)
* Pentose phosphate pathway (Pentose phosphate cycle) (M00004)
* PRPP biosynthesis, ribose-5P => PRPP (M00005)
* Pentose phosphate pathway, oxidative phase, glucose-6P => ribulose-5P (M00006)
* Glycolysis (Embden-Meyerhof pathway), glucose => pyruvate (M00001)
* Pentose phosphate pathway, non-oxidative phase, fructose-6P => ribose-5P (M00007)
* Glycine cleavage system (M00621)
* Phosphate acetyltransferase-acetate kinase pathway, acetyl-CoA => acetate (M00579)
* Pyruvate oxidation, pyruvate => acetyl-CoA (M00307)
